Sulfur metabolism in Stenotrophomonas maltophilia AU12 09
Subsystem of AGORA2 Stenotrophomonas maltophilia AU12 09, a genome-scale metabolic model of Stenotrophomonas maltophilia AU12 09, version 2.01. It holds 7 reactions and 15 genes.

1. thiol-containing-reductant:hydroperoxide oxidoreductase (H2O2OR)
   2 Aryl thiol + Hydroperoxide ⇌ H2O + alcohol + Oxidized thiol-containing reductant (R-S-S-R)  (cytosol)
   Genes: WP_005415368.1 or WP_005416113.1 or C405_RS07430 or WP_005418341.1

2. 2-mercaptoethanesulfonate,acetoacetate:NADP+ oxidoreductase (MESAAOR)
   Acetoacetate + Coenzyme M + NADP+ ⇌ CO2 + NADPH + 2-(2-Oxopropylthio)ethanesulfonate  (cytosol)
   Genes: WP_005416486.1

3. S-Methyl-3-phospho-1-thio-D-glycerate phosphohydrolase (MPTGPH)
   H2O + S-Methyl-3-phospho-1-thio-D-glycerate ⇌ H+ + S-Methyl-1-thio-D-glycerate + phosphate  (cytosol)
   Genes: WP_005418864.1 or C405_RS19740 or C405_RS06175 or WP_005417733.1

4. Sulfoacetaldehyde acetyltransferase (SACALDACT), EC 2.3.3.15
   phosphate + Sulfoacetaldehyde → Acetyl phosphate + H+ + Sulfite  (cytosol)
   Genes: C405_RS07395 or WP_005418357.1

5. sulfite reductase (NADPH2) (SULR), EC 1.8.2.2
   3 H2O + Hydrogen sulfide + 3 NADP+ ⇌ 5 H+ + 3 NADPH + Sulfite  (cytosol)
   Genes: C405_RS11030 and unknown gene
   MetaNetX MNXR84247

6. Thiosulfate thiol sulfurtransferase (TSULST)
   2 Reduced glutathione + thiosulfate(2-) ⇌ Oxidized glutathione + Hydrogen sulfide + Sulfite  (cytosol)
   Genes: C405_RS03370
   MetaNetX MNXR84885

7. Thioredoxin reductase (EC 1.8.1.9) (TRDRr)
   H+ + NADPH + Oxidized thioredoxin ⇌ NADP+ + Reduced thioredoxin  (cytosol)
   Genes: C405_RS02825 or C405_RS12460
   MetaNetX MNXR84310

Genes: WP_005415368.1, WP_005416113.1, C405_RS07430, WP_005418341.1, WP_005416486.1, WP_005418864.1, C405_RS19740, C405_RS06175, WP_005417733.1, C405_RS07395, WP_005418357.1, C405_RS11030, C405_RS02825, C405_RS12460, C405_RS03370